PWY-8425 in an organism or community that the file does not name
Subsystem of HB (cumbof/muODE), a genome-scale metabolic model of an organism or community that the file does not name. It holds 25 reactions and 4 genes.

- CoA + 3-Oxoadipyl-CoA -> Acetyl-CoA + Succinyl-CoA in the cytosol. Succinyl-CoA:acetyl-CoA C-acyltransferase (EC 2.3.1.16, 2.3.1.9), encoded by DS996842_1_126 or DS996842_1_127. KEGG R00829; MetaNetX MNXR94967.
- 2 Acetyl-CoA <-> CoA + Acetoacetyl-CoA in the cytosol. Acetyl-CoA:acetyl-CoA C-acetyltransferase (EC 2.3.1.16, 2.3.1.9), encoded by DS996842_1_126 or DS996842_1_127. KEGG R00238; MetaNetX MNXR95194.
- 2 H+ + NADPH + Acetoacetyl-CoA -> NADP + 3-Hydroxybutanoyl-CoA in the cytosol. (S)-3-Hydroxybutanoyl-CoA:NADP+ oxidoreductase (EC 1.1.1.157), encoded by DS996842_1_131. KEGG R05576; MetaNetX MNXR109694.
- H2O + H+ + Crotonyl-CoA <-> 3-Hydroxybutanoyl-CoA in the cytosol. rxn03874 (EC 4.2.1.55), encoded by DS996842_1_132. KEGG R05595; MetaNetX MNXR109706.
- Acetyl-CoA + Propionyl-CoA <-> CoA + 2-Methylacetoacetyl-CoA in the cytosol. acetyl-CoA:propanoyl-CoA 2-C-acetyltransferase (EC 2.3.1.16, 2.3.1.9), encoded by DS996842_1_126 or DS996842_1_127. KEGG R00927; MetaNetX MNXR95195.
- Acetyl-CoA + Butyryl-CoA <-> CoA + 3-Oxohexanoyl-CoA in the cytosol. butanoyl-CoA:acetyl-CoA C-butanoyltransferase (EC 2.3.1.16, 2.3.1.9), encoded by DS996842_1_126 or DS996842_1_127. KEGG R01177; MetaNetX MNXR95196.
- Acetyl-CoA + Octanoyl-CoA <-> CoA + 3-Oxodecanoyl-CoA in the cytosol. Octanoyl-CoA:acetyl-CoA C-acyltransferase (EC 2.3.1.16, 2.3.1.9), encoded by DS996842_1_126 or DS996842_1_127. KEGG R03778; MetaNetX MNXR95198.
- Acetyl-CoA + Myristoyl-CoA <-> CoA + 3-Oxopalmitoyl-CoA in the cytosol. myristoyl-CoA:acetylCoA C-myristoyltransferase (EC 2.3.1.16, 2.3.1.9), encoded by DS996842_1_126 or DS996842_1_127. KEGG R03991; MetaNetX MNXR95203.
- Acetyl-CoA + Decanoyl-CoA <-> CoA + 3-Oxododecanoyl-CoA in the cytosol. Decanoyl-CoA:acetyl-CoA C-acyltransferase (EC 2.3.1.16, 2.3.1.9), encoded by DS996842_1_126 or DS996842_1_127. KEGG R04742; MetaNetX MNXR95200.
- Acetyl-CoA + Hexanoyl-CoA <-> CoA + 3-Oxooctanoyl-CoA in the cytosol. Hexanoyl-CoA:acetyl-CoA C-acyltransferase (EC 2.3.1.16, 2.3.1.9), encoded by DS996842_1_126 or DS996842_1_127. KEGG R04747; MetaNetX MNXR109092.
- CoA + Benzoyl acetyl-CoA <-> H+ + Acetyl-CoA + Benzoyl-CoA in the cytosol. rxn03796 (EC 2.3.1.16, 2.3.1.9), encoded by DS996842_1_126 or DS996842_1_127. KEGG R05506; MetaNetX MNXR109642.
- Acetyl-CoA + Acyl-CoA <-> CoA + 3-Oxoacyl-CoA in the cytosol. Acyl-CoA:acetyl-CoA C-acyltransferase (EC 2.3.1.16, 2.3.1.9), encoded by DS996842_1_126 or DS996842_1_127. KEGG R00391; MetaNetX MNXR100928.
- Acetyl-CoA + Lauroyl-CoA <-> CoA + 3-Oxotetradecanoyl-CoA in the cytosol. Lauroyl-CoA:acetyl-CoA C-acyltransferase (EC 2.3.1.16, 2.3.1.9), encoded by DS996842_1_126 or DS996842_1_127. KEGG R03858; MetaNetX MNXR95201.
- Acetyl-CoA + OPC6-CoA <-> CoA + 3-Oxo-OPC8-CoA in the cytosol. rxn07681 (EC 2.3.1.16, 2.3.1.9), encoded by DS996842_1_126 or DS996842_1_127. KEGG R07891; MetaNetX MNXR111474.
- Acetyl-CoA + OPC4-CoA <-> CoA + 3-Oxo-OPC6-CoA in the cytosol. rxn07685 (EC 2.3.1.16, 2.3.1.9), encoded by DS996842_1_126 or DS996842_1_127. KEGG R07895; MetaNetX MNXR111478.
- Acetyl-CoA + (+)-7-Isojasmonic acid CoA <-> CoA + 3-Oxo-OPC4-CoA in the cytosol. rxn07689 (EC 2.3.1.16, 2.3.1.9), encoded by DS996842_1_126 or DS996842_1_127. KEGG R07899; MetaNetX MNXR111482.
- Acetyl-CoA + (4Z,7Z,10Z,13Z,16Z,19Z)-Docosahexaenoyl-CoA <-> CoA + (6Z,9Z,12Z,15Z,18Z,21Z)-3-Oxotetracosahexa-6,9,12,15,18,21-enoyl-CoA in the cytosol. rxn07727 (EC 2.3.1.16, 2.3.1.9), encoded by DS996842_1_126 or DS996842_1_127. KEGG R07937; MetaNetX MNXR111520.
- Acetyl-CoA + (4Z,7Z,10Z,13Z,16Z)-Docosapentaenoyl-CoA <-> CoA + (6Z,9Z,12Z,15Z,18Z)-3-Oxotetracosapenta-6,9,12,15,18-enoyl-CoA in the cytosol. rxn07743 (EC 2.3.1.16, 2.3.1.9), encoded by DS996842_1_126 or DS996842_1_127. KEGG R07953; MetaNetX MNXR111536.
- CoA + 7-Methyl-3-oxo-6-octenoyl-CoA <-> Acetyl-CoA + 5-Methylhex-4-enoyl-CoA in the cytosol. 7-methyl-3-oxo-6-octenoyl-CoA:acetyl-CoA C-acyltransferase (EC 2.3.1.16, 2.3.1.9), encoded by DS996842_1_126 or DS996842_1_127. KEGG R08091; MetaNetX MNXR111670.
- CoA + 5-Methyl-3-oxo-4-hexenoyl-CoA <-> H+ + Acetyl-CoA + Dimethylacryloyl-CoA in the cytosol. 3-methylcrotonyl-CoA:acetyl-CoA C-acyltransferase (EC 2.3.1.16, 2.3.1.9), encoded by DS996842_1_126 or DS996842_1_127. KEGG R08095; MetaNetX MNXR111674.
- (S)-3-Hydroxybutyryl-CoA <-> H2O + Crotonyl-CoA in the cytosol. (S)-3-Hydroxybutanoyl-CoA hydro-lyase (EC 4.2.1.55), encoded by DS996842_1_132. KEGG R03026; MetaNetX MNXR97883.
- (R)-3-Hydroxybutanoyl-CoA <-> H2O + Crotonyl-CoA in the cytosol. (3R)-3-Hydroxybutanoyl-CoA hydro-lyase (EC 4.2.1.55), encoded by DS996842_1_132. KEGG R03027; MetaNetX MNXR107898.
- H2O + H+ + Crotonyl-CoA <-> 3-Hydroxybutyryl-CoA in the cytosol. 3-Hydroxybutyryl-CoA-hydratase (EC 4.2.1.55), encoded by DS996842_1_132. KEGG R03027; MetaNetX MNXR107898.
- CoA + 3alpha,7alpha-Dihydroxy-5beta-24-oxocholestanoyl-CoA -> Propionyl-CoA + Chenodeoxyglycocholoyl-CoA in the cytosol. acetyl-CoA C-acyltransferase, putative / 3-ketoacyl-CoA thiolase, putative (EC 2.3.1.16, 2.3.1.9), encoded by DS996842_1_126 or DS996842_1_127.
- CoA + 3-Oxostearoyl-CoA -> H+ + Acetyl-CoA + Palmitoyl-CoA in the cytosol. 3-ketoacyl-CoA thiolase (EC 2.3.1.16, 2.3.1.9), encoded by DS996842_1_126 or DS996842_1_127.

Genes: DS996842_1_126, DS996842_1_127, DS996842_1_132, DS996842_1_131